A KEGG organism pathway
Organism: Corynebacterium diphtheriae BH8 (Prokaryotes > Bacteria > Actinomycetota > Corynebacterium)
Projected from a reference pathway through KEGG orthologs, so not all of it need apply to this organism.

Reactions
Hexadecanoic acid <=> Palmitoyl-CoA. ATP + Hexadecanoic acid + CoA <=> AMP + Palmitoyl-CoA + Diphosphate (R01280, EC 6.2.1.3). Catalysed by long-chain-fatty-acid---CoA ligase: fadD6 (CDBH8_0325), fadD7 (CDBH8_0326), fadD2 (CDBH8_1697).
Primary alcohol <=> Aldehyde. Primary alcohol + NAD+ <=> Aldehyde + NADH + H+ (R00623, EC 1.1.1.1). Catalysed by alcohol dehydrogenase, propanol-preferring: adhA (CDBH8_2075).

This pathway is Fatty acid degradation - Corynebacterium diphtheriae BH8.
KEGG pathway cdb00071
Class: Metabolism > Lipid metabolism

Modules complete in this genome
beta-Oxidation, acyl-CoA synthesis (M00086)
